Path2Models BMID000000142697: Linoleic acid metabolism
Organism: Xanthomonas oryzae pv. oryzicola BLS256
2 reactions and 2 genes.
The model assigns no subsystems; reactions are grouped by the KEGG pathway of their KEGG reaction, so a group may be only a fragment of its pathway. Arrows are two-way because the pipeline did not curate directions.

1. Linoleoyl-CoA,hydrogen-donor:oxygen oxidoreductase (MNXR60361_i), EC 1.14.19.-, 1.14.19.3
   2 H2O + gamma-linolenate + an oxidized electron acceptor <=> AH2 + linoleate + dioxygen  (intracellular)
   Genes: XOC_4266
   KEGG R07063

2. Phosphatidylcholine 2-acylhydrolase (MNXR48787_i), EC 3.1.1.4
   linoleate + 1-acylglycerophosphocholine <=> a 1,2-diacyl-sn-glycero-3-phosphocholine + H2O  (intracellular)
   Genes: XOC_3017
   KEGG R07064